L-glutamate degradation II in an organism or community that the file does not name
Subsystem of bsubtilis (hollowjellyfish0405/GEM-Analysis-gapseq-AlphaGEM-Zebrafish), a genome-scale metabolic model of an organism or community that the file does not name. It holds 8 reactions and 7 genes.

- 2-Oxoglutarate + L-Aspartate ⇌ L-Glutamate + Oxaloacetate in the cytosol. L-Aspartate:2-oxoglutarate aminotransferase (EC 2.6.1.1), encoded by sp_P16524_P16524 or sp_P53001_P53001 or sp_Q795M6_Q795M6. KEGG R00355; MetaNetX MNXR96079.
- 2-Oxoglutarate + L-Phenylalanine ⇌ L-Glutamate + Phenylpyruvate in the cytosol. L-Phenylalanine:2-oxoglutarate aminotransferase (EC 2.6.1.57), encoded by sp_O31665_O31665 or sp_P16524_P16524 or sp_P39643_P39643 or sp_P53001_P53001 or sp_Q795M6_Q795M6. MetaNetX MNXR102631.
- 2-Oxoglutarate + L-Tyrosine ⇌ L-Glutamate + p-hydroxyphenylpyruvate in the cytosol. L-Tyrosine:2-oxoglutarate aminotransferase (EC 2.6.1.57), encoded by sp_O31665_O31665 or sp_P16524_P16524 or sp_P39643_P39643 or sp_P53001_P53001 or sp_Q795M6_Q795M6. KEGG R00734; MetaNetX MNXR105000.
- 2-Oxoglutarate + L-Cysteine ⇌ L-Glutamate + Mercaptopyruvate in the cytosol. L-Cysteine:2-oxoglutarate aminotransferase (EC 2.6.1.1), encoded by sp_P16524_P16524 or sp_P53001_P53001 or sp_Q795M6_Q795M6. KEGG R00895, R00896; MetaNetX MNXR96990.
- 2-Oxoglutarate + L-Cysteate ⇌ L-Glutamate + 3-Sulfopyruvate in the cytosol. L-Cysteate:2-oxoglutarate aminotransferase (EC 2.6.1.1), encoded by sp_P16524_P16524 or sp_P53001_P53001 or sp_Q795M6_Q795M6. KEGG R02433; MetaNetX MNXR95161.
- 2-Oxoglutarate + 3-Sulfinoalanine ⇌ L-Glutamate + 3-Sulfinopyruvate in the cytosol. 3-Sulfino-L-alanine:2-oxoglutarate aminotransferase (EC 2.6.1.1), encoded by sp_P16524_P16524 or sp_P53001_P53001 or sp_Q795M6_Q795M6. KEGG R02619; MetaNetX MNXR107620.
- 2-Oxoglutarate + (2S,4R)-2-amino-4-hydroxypentanedioate ⇌ L-Glutamate + (2R)-2-hydroxy-4-oxopentanedioate in the cytosol. L-erythro-4-Hydroxyglutamate:2-oxoglutarate aminotransferase (EC 2.6.1.1), encoded by sp_P16524_P16524 or sp_P53001_P53001 or sp_Q795M6_Q795M6.
- L-Aspartate → NH3 + Fumarate in the cytosol. L-Aspartate ammonia-lyase (EC 4.3.1.1), encoded by sp_P07343_P07343 or sp_P26899_P26899. KEGG R00490; MetaNetX MNXR96099.

Genes: sp_P16524_P16524, sp_P53001_P53001, sp_Q795M6_Q795M6, sp_P07343_P07343, sp_P26899_P26899, sp_O31665_O31665, sp_P39643_P39643